Ubiquinone and other terpenoid-quinone biosynthesis in Psychrobacter sp.
Subsystem of Psychrobacter_sp__S18_bc14__testmultiplegenomes_RAST_fbamodel_SEED_model (TheMEMOLab/SalmonMicrobialGenomeAtlas_SMGA), a genome-scale metabolic model of Psychrobacter sp.. It holds 15 reactions and 14 genes.
The model file names no subsystems; reactions are grouped by the subsystem or pathway that their identifiers have in BiGG, VMH, KEGG or MetaCyc, so a group may be only a fragment of its pathway.

- 2-Oxoglutarate + L-Tyrosine <-> L-Glutamate + p-hydroxyphenylpyruvate in the cytosol_0. L-Tyrosine:2-oxoglutarate aminotransferase (EC 2.6.1.1, 2.6.1.5, 2.6.1.57), encoded by Psychrobacter_sp._S18_bc14__testmultiplegenomes.RAST.CDS.706 or Psychrobacter_sp._S18_bc14__testmultiplegenomes.RAST.CDS.706 or (Psychrobacter_sp._S18_bc14__testmultiplegenomes.RAST.CDS.899 or Psychrobacter_sp._S18_bc14__testmultiplegenomes.RAST.CDS.3538) or (Psychrobacter_sp._S18_bc14__testmultiplegenomes.RAST.CDS.746 and Psychrobacter_sp._S18_bc14__testmultiplegenomes.RAST.CDS.1915) or (Psychrobacter_sp._S18_bc14__testmultiplegenomes.RAST.CDS.3556 or Psychrobacter_sp._S18_bc14__testmultiplegenomes.RAST.CDS.3555 or Psychrobacter_sp._S18_bc14__testmultiplegenomes.RAST.CDS.1).
- O2 + p-hydroxyphenylpyruvate -> CO2 + Homogentisate in the cytosol_0. 4 Hydroxyphenylpyruvate oxygen oxidoreductase hydroxylating decarboxylating (EC 1.13.11.27), encoded by Psychrobacter_sp._S18_bc14__testmultiplegenomes.RAST.CDS.704.
- Chorismate -> Pyruvate + 4-Hydroxybenzoate in the cytosol_0. chorismate pyruvate-lyase (4-hydroxybenzoate-forming) (EC 4.1.3.40), encoded by Psychrobacter_sp._S18_bc14__testmultiplegenomes.RAST.CDS.2831.
- 4-Hydroxybenzoate + Solanesyl diphosphate -> PPi + H+ + Nonaprenyl-4-hydroxybenzoate in the cytosol_0. solanesyl-diphosphate:4-hydroxybenzoate nonaprenyltransferase (EC 2.5.1.39), encoded by Psychrobacter_sp._S18_bc14__testmultiplegenomes.RAST.CDS.1630.
- 4-Hydroxybenzoate + Farnesylfarnesylgeraniol -> PPi + H+ + 3-Octaprenyl-4-hydroxybenzoate in the cytosol_0. all trans octaprenyl diphosphate 4 hydroxybenzoate 3 octaprenyltransferase (EC 2.5.1.-, 2.5.1.39), encoded by Psychrobacter_sp._S18_bc14__testmultiplegenomes.RAST.CDS.1630.
- H+ + 3-Octaprenyl-4-hydroxybenzoate -> CO2 + 2-Octaprenylphenol in the cytosol_0. 3 octaprenyl 4 hydroxybenzoate carboxy lyase (EC 4.1.1.-), encoded by unknown gene.
- NADPH + O2 + H+ + 2-Octaprenylphenol -> H2O + NADP + 2-Octaprenyl-6-hydroxyphenol in the cytosol_0. rxn03394 (EC 1.14.13.-), encoded by Psychrobacter_sp._S18_bc14__testmultiplegenomes.RAST.CDS.3273.
- S-Adenosyl-L-methionine + 2-Octaprenyl-6-hydroxyphenol <-> S-Adenosyl-homocysteine + H+ + 2-Octaprenyl-6-methoxyphenol in the cytosol_0. S adenosyl L methionine 3 all trans octaprenylbenzene 1 2 diol 2 O methyltransferase (EC 2.1.1.222), encoded by Psychrobacter_sp._S18_bc14__testmultiplegenomes.RAST.CDS.2542 or Psychrobacter_sp._S18_bc14__testmultiplegenomes.RAST.CDS.2542.
- S-Adenosyl-L-methionine + 2-Octaprenyl-3-methyl-5-hydroxy-6-methoxy-1,4-benzoquinone <-> S-Adenosyl-homocysteine + H+ + Ubiquinone-8 in the cytosol_0. 3-demethylubiquinone-9 3-o-methyltransferase (EC 2.1.1.64), encoded by Psychrobacter_sp._S18_bc14__testmultiplegenomes.RAST.CDS.2542 or Psychrobacter_sp._S18_bc14__testmultiplegenomes.RAST.CDS.2542.
- NADPH + O2 + 2-Octaprenyl-6-methoxyphenol -> H2O + NADP + H+ + 2-Octaprenyl-6-methoxy-1,4-benzoquinone in the cytosol_0. rxn03396 (EC 1.14.13.-), encoded by Psychrobacter_sp._S18_bc14__testmultiplegenomes.RAST.CDS.3272.
- 2-Octaprenyl-6-methoxy-1,4-benzoquinone + S-Adenosyl-L-methionine -> S-Adenosyl-homocysteine + H+ + 2-Octaprenyl-3-methyl-6-methoxy-1,4-benzoquinone in the cytosol_0. rxn03397_c0 (EC 2.1.1.201), encoded by unknown gene.
- H+ + NADPH + 2-Octaprenyl-3-methyl-6-methoxy-1,4-benzoquinone + O2 -> 2-Octaprenyl-3-methyl-5-hydroxy-6-methoxy-1,4-benzoquinone + NADP + H2O in the cytosol_0. 2 Octaprenyl 3 methyl 6 methoxy 1 4 benzoquinone NADPH2 oxygen oxidoreductase (EC 1.14.13.-), encoded by unknown gene.
- Chorismate -> Isochorismate in the cytosol_0. Chorismate hydroxymutase (EC 5.4.4.2, 5.4.99.6), encoded by unknown gene.
- SHCHC -> H2O + Succinylbenzoate in the cytosol_0. 1R 6R 6 hydroxy 2 succinylcyclohexa 2 4 diene 1 carboxylate hydrolyase 2 succinylbenzoate forming (EC 4.2.1.113), encoded by unknown gene.
- ATP + CoA + Succinylbenzoate -> PPi + Succinylbenzoyl-CoA + AMP + H+ in the cytosol_0. O-Succinylbenzoate:CoA ligase (AMP-forming) (EC 6.2.1.26), encoded by unknown gene.

Genes: Psychrobacter_sp._S18_bc14__testmultiplegenomes.RAST.CDS.2542, Psychrobacter_sp._S18_bc14__testmultiplegenomes.RAST.CDS.1630, Psychrobacter_sp._S18_bc14__testmultiplegenomes.RAST.CDS.706, Psychrobacter_sp._S18_bc14__testmultiplegenomes.RAST.CDS.899, Psychrobacter_sp._S18_bc14__testmultiplegenomes.RAST.CDS.3538, Psychrobacter_sp._S18_bc14__testmultiplegenomes.RAST.CDS.746, Psychrobacter_sp._S18_bc14__testmultiplegenomes.RAST.CDS.1915, Psychrobacter_sp._S18_bc14__testmultiplegenomes.RAST.CDS.3556, Psychrobacter_sp._S18_bc14__testmultiplegenomes.RAST.CDS.3555, Psychrobacter_sp._S18_bc14__testmultiplegenomes.RAST.CDS.1, Psychrobacter_sp._S18_bc14__testmultiplegenomes.RAST.CDS.2831, Psychrobacter_sp._S18_bc14__testmultiplegenomes.RAST.CDS.704, Psychrobacter_sp._S18_bc14__testmultiplegenomes.RAST.CDS.3273, Psychrobacter_sp._S18_bc14__testmultiplegenomes.RAST.CDS.3272